Path2Models BMID000000140510: Reactions with no subsystem (part 2 of 5)
Organism: Sulfobacillus acidophilus (strain TPY)
736 reactions and 556 genes.

132. MNXR20082_i, EC 3.2.2.7
   H2O + adenosine ⇌ adenine + aldehydo-D-ribose  (intracellular)

133. MNXR5507_i, EC 3.2.2.-
   H2O + cytidine ⇌ aldehydo-D-ribose + cytosine  (intracellular)

134. MNXR24255_i
   beta-D-ribose ⇌ aldehydo-D-ribose  (intracellular)

135. MNXR6175_i, EC 3.2.2.3
   H2O + uridine ⇌ uracil + aldehydo-D-ribose  (intracellular)

136. MNXR24137_i, EC 3.2.2.27
   uracil + an AP(apurinic or apyrimidinic) site created by glycosylic bond cleavage ⇌ a DNA with uracil  (intracellular)
   Genes: MetaCyc_GH78_1620_MONOMER or MetaCyc_GH78_3018_MONOMER

137. R02961 (MNXR19359_i), EC 2.1.1.72
   H(+) + DNA-6-Methyl-Amino-Purines + S-adenosyl-L-homocysteine ⇌ DNA-Adenines + S-adenosyl-L-methionine  (intracellular)
   Genes: MetaCyc_GH78_2490_MONOMER

138. MNXR61481_i, EC 2.1.1.113
   H(+) + S-adenosyl-L-homocysteine + a DNA-N4-methylcytosine ⇌ DNA-Cytosines + S-adenosyl-L-methionine  (intracellular)
   Genes: MetaCyc_GH78_2490_MONOMER

139. MNXR63742_i
   H(+) + S-adenosyl-L-homocysteine + tacrolimus (anhydrous) ⇌ 31-O-desmethylFK-506 + S-adenosyl-L-methionine  (intracellular)
   Genes: MetaCyc_GH78_1423_MONOMER

140. MNXR49040_i, EC 2.8.1.6
   H(+) + biotin + 2 5'-deoxyadenosine + 2 L-methionine zwitterion + an unsulfurated sulfur acceptor ⇌ dethiobiotin(1-) + 2 S-adenosyl-L-methionine + S-sulfanyl-[acceptor]  (intracellular)
   Genes: MetaCyc_GH78_3329_MONOMER

141. MNXR49618_i
   an L-cysteine desulfurase + S-sulfanyl-[acceptor] ⇌ an [L-cysteine desulfurase]-S-sulfanyl-L-cysteine + a sulfur acceptor  (intracellular)
   Genes: MetaCyc_GH78_1723_MONOMER

142. MNXR22178_i, EC 2.8.1.11
   a carboxy-adenylated small subunit of molybdopterin synthase + an [L-cysteine desulfurase]-S-sulfanyl-L-cysteine ⇌ a thiocarboxylated small subunit of molybdopterin synthase + AMP + an L-cysteine desulfurase  (intracellular)

143. MNXR63500_i, EC 2.8.1.12
   2 a small subunit of molybdopterin synthase + molybdopterin(3-) ⇌ 2 a thiocarboxylated small subunit of molybdopterin synthase + precursor Z + H2O  (intracellular)
   Genes: MetaCyc_GH78_1479_MONOMER

144. MNXR9544_i, EC 4.1.99.18
   diphosphate(3-) + precursor Z ⇌ GTP  (intracellular)
   Genes: MetaCyc_GH78_732_MONOMER

145. MNXR24160_i, EC 2.8.1.7
   L-cysteine zwitterion + an L-cysteine desulfurase ⇌ L-alanine zwitterion + an [L-cysteine desulfurase]-S-sulfanyl-L-cysteine  (intracellular)
   Genes: MetaCyc_GH78_1723_MONOMER

146. MNXR22265_i
   AMP + an L-cysteine desulfurase + a thiocarboxy-adenylated-[ThiS-Protein] ⇌ an [L-cysteine desulfurase]-S-sulfanyl-L-cysteine + a carboxy-adenylated-[ThiS sulfur-carrier protein]  (intracellular)

147. MNXR24016_i
   a ThiI sulfur-carrier protein + AMP + a thiocarboxy-adenylated-[ThiS-Protein] ⇌ a [ThiI sulfur-carrier protein]-S-sulfanylcysteine + a carboxy-adenylated-[ThiS sulfur-carrier protein]  (intracellular)

148. MNXR49832_i, EC 2.8.1.7
   L-cysteine zwitterion + a [ThiI sulfur-carrier protein]-L-cysteine ⇌ a [ThiI sulfur-carrier protein]-S-sulfanylcysteine + L-alanine zwitterion  (intracellular)
   Genes: MetaCyc_GH78_1723_MONOMER

149. MNXR62633_i, EC 2.8.1.7
   H(+) + L-cysteine zwitterion + a sulfur acceptor ⇌ L-alanine zwitterion + S-sulfanyl-[acceptor]  (intracellular)
   Genes: MetaCyc_GH78_1723_MONOMER

150. MNXR24017_i, EC 2.7.7.73
   diphosphate(3-) + a carboxy-adenylated-[ThiS sulfur-carrier protein] ⇌ a ThiS sulfur-carrier protein + ATP  (intracellular)

151. MNXR24802_i, EC 2.8.1.10
   2-iminoacetate + 1-deoxy-D-xylulose 5-phosphate(2-) + a thiocarboxy-adenylated-[ThiS-Protein] ⇌ a ThiS sulfur-carrier protein + 2 H2O + (R,Z)- 2-(2-carboxy-4-methylthiazol-5(2H)-ylidene)ethyl phosphate  (intracellular)
   Genes: MetaCyc_GH78_3621_MONOMER

152. MNXR62641_i, EC 2.5.1.3
   2 H(+) + 2-Methyl-4-amino-5-hydroxymethylpyrimidine diphosphate + (R,Z)- 2-(2-carboxy-4-methylthiazol-5(2H)-ylidene)ethyl phosphate ⇌ diphosphate(3-) + CO(2) + thiamine(1+) monophosphate(2-)  (intracellular)
   Genes: MetaCyc_GH78_3626_MONOMER

153. MNXR64018_i, EC 2.3.1.41
   a cis-delta19-C38:1-[acp] + a malonyl-[acp] ⇌ a cis-delta21-3-oxo-C40:1-[acp] + CO(2) + holo-[acyl-carrier protein]  (intracellular)
   Genes: MetaCyc_GH78_2082_MONOMER

154. MNXR61508_i, EC 2.3.1.41
   CO(2) + a 3-oxoacyl-[acp] + holo-[acyl-carrier protein] ⇌ a malonyl-[acp] + acyl-[acyl-carrier protein]  (intracellular)
   Genes: MetaCyc_GH78_2082_MONOMER

155. MNXR37882_i, EC 2.3.1.41
   CO(2) + a 3-oxo-decanoyl-[acp] + holo-[acyl-carrier protein] ⇌ an octanoyl-[acp] + a malonyl-[acp]  (intracellular)

156. MNXR63794_i, EC 2.3.1.41
   H(+) + an octanoyl-[acp] + malonyl-CoA ⇌ CoA + CO(2) + a 3-oxo-decanoyl-[acp]  (intracellular)
   Genes: MetaCyc_GH78_2082_MONOMER

157. MNXR23871_i, EC 1.1.1.100
   H(+) + NADPH + a 3-oxo-decanoyl-[acp] ⇌ NADP(+) + an (R)-3-hydroxydecanoyl-[acp]  (intracellular)
   Genes: MetaCyc_GH78_1218_MONOMER or MetaCyc_GH78_1833_MONOMER

158. MNXR20342_i, EC 4.2.1.59
   H2O + a trans-Δ2-decenoyl-[acp] ⇌ an (R)-3-hydroxydecanoyl-[acp]  (intracellular)

159. MNXR64080_i, EC 1.1.1.100
   H(+) + a cis-delta5-3-oxo-C24:1-[acp] + NADPH ⇌ a cis-delta5-3-hydroxyC24:1-[acp] + NADP(+)  (intracellular)
   Genes: MetaCyc_GH78_1218_MONOMER or MetaCyc_GH78_1833_MONOMER

160. MNXR64056_i, EC 1.1.1.100
   H(+) + a cis,cis-delta7,25-3-oxo-C44:2-[acp] + NADPH ⇌ a cis,cis-delta7,25-3-hydroxyC44:2-[acp] + NADP(+)  (intracellular)
   Genes: MetaCyc_GH78_1218_MONOMER or MetaCyc_GH78_1833_MONOMER

161. MNXR62742_i, EC 1.1.1.100
   H(+) + NADPH + a 3-oxo-docosapentaenoyl [acp] ⇌ NADP(+) + 3R-hydroxy-docosapentaenoyl [acp]  (intracellular)
   Genes: MetaCyc_GH78_1218_MONOMER or MetaCyc_GH78_1833_MONOMER

162. MNXR20969_i, EC 1.1.1.100
   H(+) + a 3-oxo-cis-Δ9-hexadecenoyl-[acp] + NADPH ⇌ a 3R-hydroxy cis Δ9-hexadecenoyl-[acp] + NADP(+)  (intracellular)
   Genes: MetaCyc_GH78_1218_MONOMER or MetaCyc_GH78_1833_MONOMER

163. MNXR20970_i, EC 4.2.1.59
   a 3R-hydroxy cis Δ9-hexadecenoyl-[acp] ⇌ a trans-Δ3-cis-Δ9-hexadecenoyl-[acp] + H2O  (intracellular)

164. MNXR20971_i, EC 1.3.1.10
   H(+) + a trans-Δ3-cis-Δ9-hexadecenoyl-[acp] + NADPH ⇌ NADP(+) + a palmitoleoyl-[acp]  (intracellular)

165. MNXR37888_i, EC 3.1.2.14
   H2O + a palmitoleoyl-[acp] ⇌ H(+) + holo-[acyl-carrier protein] + palmitoleate  (intracellular)

166. MNXR37881_i, EC 2.3.1.41
   CO(2) + a 3-oxo-octanoyl-[acp] + holo-[acyl-carrier protein] ⇌ a malonyl-[acp] + a hexanoyl-[acp]  (intracellular)

167. MNXR37884_i, EC 2.3.1.41
   CO(2) + a 3-oxo-myristoyl-[acp] + holo-[acyl-carrier protein] ⇌ a dodecanoyl-[acp] + a malonyl-[acp]  (intracellular)

168. MNXR64038_i, EC 2.3.1.41
   a cis-docos-3-enoyl-[acp] + a malonyl-[acp] ⇌ a cis-delta5-3-oxo-C24:1-[acp] + CO(2) + holo-[acyl-carrier protein]  (intracellular)

169. MNXR64047_i, EC 2.3.1.41
   a cis-delta13-C32:1-[acp] + a malonyl-[acp] ⇌ a cis-delta15-3-oxo-C34:1-[acp] + CO(2) + holo-[acyl-carrier protein]  (intracellular)

170. MNXR64051_i, EC 1.1.1.100
   H(+) + a cis-delta15-3-oxo-C34:1-[acp] + NADPH ⇌ a cis-delta15-3-hydroxyC34:1-[acp] + NADP(+)  (intracellular)
   Genes: MetaCyc_GH78_1218_MONOMER or MetaCyc_GH78_1833_MONOMER

171. MNXR64086_i, EC 1.1.1.100
   H(+) + a cis-delta17-3-oxo-C36:1-[acp] + NADPH ⇌ a cis-delta17-3-hydroxyC36:1-[acp] + NADP(+)  (intracellular)
   Genes: MetaCyc_GH78_1218_MONOMER or MetaCyc_GH78_1833_MONOMER

172. MNXR62733_i, EC 1.1.1.100
   H(+) + NADPH + 3-oxo-eicosatrienoyl-CoA ⇌ NADP(+) + 3-hydroxy-eicosatrienoyl-CoA  (intracellular)
   Genes: MetaCyc_GH78_1218_MONOMER or MetaCyc_GH78_1833_MONOMER

173. MNXR23861_i, EC 1.1.1.100
   H(+) + NADPH + an acetoacetyl-[acp] ⇌ NADP(+) + a (R)-3-hydroxybutanoyl-[acp]  (intracellular)
   Genes: MetaCyc_GH78_1218_MONOMER or MetaCyc_GH78_1833_MONOMER

174. MNXR20006_i, EC 4.2.1.59
   H2O + a crotonyl-[acp] ⇌ a (R)-3-hydroxybutanoyl-[acp]  (intracellular)

175. MNXR64075_i, EC 1.1.1.100
   H(+) + a cis,cis-delta11,23-3-oxo-C42:2-[acp] + NADPH ⇌ a cis,cis-delta11,23-3-hydroxyC42:2-[acp] + NADP(+)  (intracellular)
   Genes: MetaCyc_GH78_1218_MONOMER or MetaCyc_GH78_1833_MONOMER

176. MNXR23874_i, EC 1.1.1.100
   H(+) + NADPH + a 3-oxo-dodecanoyl-[acp] ⇌ a (R)-3-hydroxydodecanoyl-[acp] + NADP(+)  (intracellular)
   Genes: MetaCyc_GH78_1218_MONOMER or MetaCyc_GH78_1833_MONOMER

177. MNXR23875_i, EC 4.2.1.59
   H2O + a trans dodec-2-enoyl-[acp] ⇌ a (R)-3-hydroxydodecanoyl-[acp]  (intracellular)

178. primary_alcohol:NADP+ oxidoreductase (MNXR14636_i), EC 1.1.1.2, 1.1.1.71
   H(+) + aldehyde + NADPH ⇌ NADP(+) + a primary alcohol  (intracellular)
   Genes: MetaCyc_GH78_3172_MONOMER

179. Carboxylic-ester hydrolase (MNXR59173_i), EC 3.1.1.1
   H(+) + fatty acid anion + a primary alcohol ⇌ carboxylic ester + H2O  (intracellular)
   Genes: MetaCyc_GH78_738_MONOMER

180. MNXR61891_i, EC 3.2.1.31
   acceptor beta-D-glucuronoside + H2O ⇌ a primary alcohol + D-glucuronate  (intracellular)

181. alkane,reduced-flavoprotein:oxygen oxidoreductase (RH-hydroxylating) (MNXR59606_i), EC 1.14.14.1
   H2O + an oxidized flavoprotein + a primary alcohol ⇌ a reduced flavoprotein + A + dioxygen  (intracellular)
   Genes: MetaCyc_GH78_472_MONOMER

182. MNXR62642_i, EC 1.17.3.2
   H2O + A + 2 dioxygen ⇌ 2 H(+) + 2 superoxide + a primary alcohol  (intracellular)
   Genes: MetaCyc_GH78_1355_MONOMER

183. phosphate-monoester phosphohydrolase (MNXR56440_i), EC 3.1.3.1, 3.1.3.2
   a primary alcohol + phosphate ⇌ phosphate monoester (0) + H2O  (intracellular)
   Genes: MetaCyc_GH78_1188_MONOMER

184. Glycerophosphodiester glycerophosphohydrolase (MNXR59196_i), EC 3.1.4.46
   H2O + glycerol 1-phosphodiester ⇌ H(+) + sn-glycerol 3-phosphate(2-) + a primary alcohol  (intracellular)
   Genes: MetaCyc_GH78_38_MONOMER

185. MNXR63926_i, EC 1.11.1.15
   thioredoxin + alkyl hydroperoxide ⇌ thioredoxin disulfide + H2O + a primary alcohol  (intracellular)
   Genes: MetaCyc_GH78_1516_MONOMER or MetaCyc_GH78_2121_MONOMER or MetaCyc_GH78_2286_MONOMER or MetaCyc_GH78_2967_MONOMER or MetaCyc_GH78_3759_MONOMER

186. MNXR61450_i, EC 1.11.1.15
   [protein]-disulfide + H2O + a primary alcohol ⇌ alkyl hydroperoxide + 2 peptidyl-cysteine  (intracellular)
   Genes: MetaCyc_GH78_1516_MONOMER or MetaCyc_GH78_2121_MONOMER or MetaCyc_GH78_2286_MONOMER or MetaCyc_GH78_3759_MONOMER

187. MNXR61487_i, EC 2.1.1.63
   a DNA containing 6-O-methylguanine + peptidyl-cysteine ⇌ DNA (without 6-O-methylguanine) + a protein-S-methyl-L-cysteine  (intracellular)
   Genes: MetaCyc_GH78_3797_MONOMER

188. O3-acetyl-L-serine:thiosulfate 2-amino-2-carboxyethyltransferase (reducing, L-cysteine-forming) (MNXR15807_i), EC 2.5.1.47, 2.5.1.49, 4.2.99.8
   H(+) + thioredoxin + trioxidosulfanidosulfate(1-) + O-acetyl-L-serine zwitterion ⇌ thioredoxin disulfide + acetate + L-cysteine zwitterion + HSO(3)(-)  (intracellular)
   Genes: TPY_0363 or TPY_2783 or TPY_3256

189. citrate oxaloacetate-lyase (forming acetate from the pro-S carboxymethyl group of citrate) (MNXR1171_i), EC 4.1.3.6
   citrate ⇌ acetate + oxaloacetate  (intracellular)
   Genes: TPY_1127

190. O-acetyl-L-homoserine:methanethiol 3-amino-3-carboxypropyltransferase (MNXR585_i), EC 2.5.1.49, 4.2.99.10
   H(+) + acetate + L-methionine zwitterion ⇌ methanethiol + O-acetyl-L-homoserine zwitterion  (intracellular)
   Genes: MetaCyc_GH78_1304_MONOMER or MetaCyc_GH78_2936_MONOMER or MetaCyc_GH78_3250_MONOMER

191. MNXR62620_i
   2 CO(2) + methanethiol + ethene ⇌ 4-methylthio-2-oxobutanoate + hydroxyl  (intracellular)

192. MNXR62621_i
   H(+) + Fe(2+) + hydrogen peroxide ⇌ Fe(3+) + H2O + hydroxyl  (intracellular)

193. MNXR62372_i
   H(+) + 8-oxo-dGTP ⇌ dGTP(3-) + hydroxyl  (intracellular)

194. MNXR62371_i
   H(+) + 8-oxo-GTP ⇌ GTP + hydroxyl  (intracellular)

195. MNXR24366_i
   H2O + dGTP(3-) + an oxidized flavodoxin ⇌ a reduced flavodoxin + GTP  (intracellular)

196. MNXR24365_i
   H2O + dATP + an oxidized flavodoxin ⇌ ATP + a reduced flavodoxin  (intracellular)

197. MNXR22215_i
   2 Fe(2+) + 2 dioxygen ⇌ 2 Fe(3+) + 2 superoxide  (intracellular)

198. superoxide:superoxide oxidoreductase (MNXR4893_i), EC 1.15.1.1
   2 H(+) + 2 superoxide ⇌ hydrogen peroxide + dioxygen  (intracellular)
   Genes: MetaCyc_GH78_2806_MONOMER

199. MNXR22261_i, EC 1.4.3.19
   H(+) + 2-iminoacetate + hydrogen peroxide ⇌ glycine + dioxygen  (intracellular)
   Genes: MetaCyc_GH78_3619_MONOMER

200. MNXR24757_i, EC 1.5.8.3
   H2O + an oxidized electron-transfer flavoprotein + sarcosine ⇌ a reduced electron-transfer flavoprotein + glycine + formaldehyde  (intracellular)

201. MNXR36760_i, EC 1.3.8.5
   an oxidized electron-transfer flavoprotein + 2-methylbutanoyl-CoA ⇌ a reduced electron-transfer flavoprotein + 2-methylbut-2-enoyl-CoA  (intracellular)

202. MNXR20180_i, EC 1.3.8.1
   crotonoyl-CoA(4-) + a reduced electron-transfer flavoprotein ⇌ an oxidized electron-transfer flavoprotein + butanoyl-CoA  (intracellular)
   Genes: MetaCyc_GH78_2609_MONOMER or MetaCyc_GH78_3387_MONOMER

203. MNXR63112_i, EC 1.3.8.7
   an oxidized electron-transfer flavoprotein + decanoyl-CoA ⇌ a reduced electron-transfer flavoprotein + trans-dec-2-enoyl-CoA  (intracellular)
   Genes: MetaCyc_GH78_1632_MONOMER or MetaCyc_GH78_1664_MONOMER or MetaCyc_GH78_1824_MONOMER or MetaCyc_GH78_1825_MONOMER or MetaCyc_GH78_1854_MONOMER or MetaCyc_GH78_2500_MONOMER or MetaCyc_GH78_2830_MONOMER

204. MNXR62459_i, EC 1.3.8.7
   an oxidized electron-transfer flavoprotein + a medium-chain 2,3,4-saturated fatty acyl CoA ⇌ a reduced electron-transfer flavoprotein + a medium-chain trans-2,3-dehydroacyl-CoA  (intracellular)
   Genes: MetaCyc_GH78_1632_MONOMER or MetaCyc_GH78_1664_MONOMER or MetaCyc_GH78_1824_MONOMER or MetaCyc_GH78_1825_MONOMER or MetaCyc_GH78_1854_MONOMER or MetaCyc_GH78_2500_MONOMER or MetaCyc_GH78_2830_MONOMER

205. MNXR61857_i, EC 1.3.8.-
   an oxidized electron-transfer flavoprotein + a 2,3,4-saturated fatty acyl CoA ⇌ a reduced electron-transfer flavoprotein + a trans-2-enoyl-CoA  (intracellular)
   Genes: MetaCyc_GH78_1632_MONOMER or MetaCyc_GH78_1664_MONOMER or MetaCyc_GH78_1824_MONOMER or MetaCyc_GH78_1825_MONOMER or MetaCyc_GH78_1854_MONOMER or MetaCyc_GH78_2500_MONOMER or MetaCyc_GH78_2830_MONOMER

206. MNXR22911_i, EC 4.2.1.119
   H2O + a trans-2-enoyl-CoA ⇌ a (3R)-3-hydroxyacyl-CoA  (intracellular)
   Genes: MetaCyc_GH78_103_MONOMER or MetaCyc_GH78_146_MONOMER or MetaCyc_GH78_147_MONOMER or MetaCyc_GH78_692_MONOMER or MetaCyc_GH78_2547_MONOMER or MetaCyc_GH78_2604_MONOMER or MetaCyc_GH78_3806_MONOMER

207. MNXR22956_i, EC 4.2.1.17
   a cis-2-enoyl-CoA + H2O ⇌ a (3R)-3-hydroxyacyl-CoA  (intracellular)
   Genes: MetaCyc_GH78_103_MONOMER or MetaCyc_GH78_146_MONOMER or MetaCyc_GH78_147_MONOMER or MetaCyc_GH78_692_MONOMER or MetaCyc_GH78_2547_MONOMER or MetaCyc_GH78_2604_MONOMER or MetaCyc_GH78_3806_MONOMER

208. MNXR20332_i, EC 5.3.3.8
   a cis-3-enoyl-CoA ⇌ a trans-2-enoyl-CoA  (intracellular)
   Genes: MetaCyc_GH78_145_MONOMER

209. MNXR62627_i, EC 2.3.1.16
   CoA + 3-oxohexanoyl-CoA ⇌ acetyl-CoA(4-) + butanoyl-CoA  (intracellular)
   Genes: MetaCyc_GH78_3803_MONOMER

210. MNXR19372_i, EC 2.3.1.128
   CoA + a ribosomal protein-N-acetyl-L-alanine ⇌ acetyl-CoA(4-) + a ribosomal protein-L-alanine  (intracellular)
   Genes: MetaCyc_GH78_1837_MONOMER

211. Acetyl-CoA:chloramphenicol O3-acetyltransferase (MNXR7792_i), EC 2.3.1.28
   CoA + chloramphenicol 3-acetate ⇌ acetyl-CoA(4-) + chloramphenicol  (intracellular)
   Genes: MetaCyc_GH78_730_MONOMER

212. MNXR61853_i, EC 2.3.1.169
   CoA + a [methyl-Co(III) corrinoid Fe-S protein] + carbon monoxide ⇌ acetyl-CoA(4-) + a [Co(I) corrinoid Fe-S protein]  (intracellular)

213. MNXR20546_i, EC 2.1.1.258
   5-methyltetrahydrofolate(2-) + a [Co(I) corrinoid Fe-S protein] ⇌ (6S)-5,6,7,8-tetrahydrofolate + a [methyl-Co(III) corrinoid Fe-S protein]  (intracellular)

214. R09093 (MNXR18591_i)
   (6R)-5,10-methylenetetrahydrofolate + H2O ⇌ formaldehyde + (6S)-5,6,7,8-tetrahydrofolate  (intracellular)

215. MNXR62026_i, EC 2.1.2.9
   (6S)-5,6,7,8-tetrahydrofolate + N-formylmethionyl-tRNA(fMet) ⇌ 10-formyltetrahydrofolate(2-) + L-methionyl-tRNA(fMet)  (intracellular)
   Genes: MetaCyc_GH78_1138_MONOMER

216. MNXR20390_i, EC 2.1.2.10
   a [glycine-cleavage complex H protein] N6-aminomethyldihydrolipoyl-L-lysine + (6S)-5,6,7,8-tetrahydrofolate ⇌ a [glycine-cleavage complex H protein] N6-dihydrolipoyl-L-lysine + NH4(+) + (6R)-5,10-methylenetetrahydrofolate  (intracellular)
   Genes: MetaCyc_GH78_2800_MONOMER

217. MNXR23378_i, EC 1.8.1.4
   H(+) + NADH(2-) + a [glycine-cleavage complex H protein] N6-lipoyl-L-lysine ⇌ a [glycine-cleavage complex H protein] N6-dihydrolipoyl-L-lysine + NAD(+)  (intracellular)
   Genes: MetaCyc_GH78_3795_MONOMER

218. MNXR3068_i, EC 1.1.1.286, 1.1.1.41
   D-threo-isocitrate(3-) + NAD(+) ⇌ NADH(2-) + CO(2) + 2-oxoglutarate  (intracellular)
   Genes: MetaCyc_GH78_3591_MONOMER

219. MNXR3069_i, EC 1.1.1.42
   D-threo-isocitrate(3-) + NADP(+) ⇌ CO(2) + 2-oxoglutarate + NADPH  (intracellular)
   Genes: MetaCyc_GH78_3591_MONOMER

220. MNXR24262_i, EC 1.1.3.-
   (R)-2-hydroxyglutarate + dioxygen ⇌ 2-oxoglutarate + hydrogen peroxide  (intracellular)
   Genes: MetaCyc_GH78_488_MONOMER

221. L-glutamate:ferredoxin oxidoreductase (deaminating) (MNXR61343_i), EC 1.4.7.1
   3 H(+) + NH4(+) + 2 reduced ferredoxin + 2-oxoglutarate ⇌ 2 oxidized ferredoxin + H2O + L-glutamate  (intracellular)
   Genes: MetaCyc_GH78_590_MONOMER or MetaCyc_GH78_893_MONOMER or MetaCyc_GH78_1494_MONOMER or MetaCyc_GH78_3027_MONOMER

222. MNXR57132_i, EC 1.2.7.4
   H(+) + CO(2) + reduced ferredoxin ⇌ oxidized ferredoxin + H2O + carbon monoxide  (intracellular)
   Genes: MetaCyc_GH78_1081_MONOMER or MetaCyc_GH78_2204_MONOMER or MetaCyc_GH78_2206_MONOMER or MetaCyc_GH78_2891_MONOMER

223. MNXR61462_i, EC 1.2.2.4
   2 H(+) + 2 ferrocytochrome b-561 + CO(2) ⇌ 2 ferricytochrome b-561 + H2O + carbon monoxide  (intracellular)
   Genes: MetaCyc_GH78_1081_MONOMER or MetaCyc_GH78_2204_MONOMER or MetaCyc_GH78_2206_MONOMER or MetaCyc_GH78_2891_MONOMER

224. MNXR61480_i, EC 1.2.7.3
   CO(2) + 2 reduced ferredoxin + succinyl-CoA ⇌ CoA + 2 oxidized ferredoxin + 2-oxoglutarate  (intracellular)
   Genes: MetaCyc_GH78_2416_MONOMER

225. putrescine aminotransferase (MNXR36811_i), EC 2.6.1.82
   putrescine + 2-oxoglutarate ⇌ 1-pyrroline + H2O + L-glutamate  (intracellular)
   Genes: MetaCyc_GH78_2987_MONOMER

226. R07408 (MNXR8758_i), EC 1.4.3.10, 1.5.99.6, 2.6.1.82
   1-pyrroline + H2O ⇌ 4-ammoniobutanal  (intracellular)

227. pyridoxal 5'-phosphate synthase (glutamine hydrolyzing) (MNXR59040_i), EC 4.3.3.6
   H(+) + pyridoxal 5'-phosphate + 3 H2O + L-glutamate + phosphate ⇌ L-glutamine zwitterion + D-glyceraldehyde 3-phosphate + D-ribose 5-phosphate  (intracellular)
   Genes: MetaCyc_GH78_8_MONOMER

228. MNXR22555_i, EC 1.2.1.3
   H2O + D-glyceraldehyde 3-phosphate + NAD(+) ⇌ 2 H(+) + NADH(2-) + 3-phospho-D-glycerate  (intracellular)
   Genes: MetaCyc_GH78_398_MONOMER

229. MNXR22918_i, EC 1.8.1.4
   H(+) + NADH(2-) + an [apo BCAA dehydrogenase E2 protein] N6-lipoyl-L-lysine ⇌ an [apo BCAA dehydrogenase E2 protein] N6-dihydrolipoyl-L-lysine + NAD(+)  (intracellular)
   Genes: MetaCyc_GH78_3792_MONOMER or MetaCyc_GH78_3794_MONOMER or MetaCyc_GH78_3795_MONOMER

230. MNXR37192_i, EC 2.3.1.168
   2-methylbutanoyl-CoA + an [apo BCAA dehydrogenase E2 protein] N6-dihydrolipoyl-L-lysine ⇌ [lipoamide acyltransferase] N6-S-[2-methylbutanoyl]dihydrolipoyl-L-lysine + CoA  (intracellular)

231. MNXR20554_i, EC 1.2.4.4
   (S)-3-methyl-2-oxovalerate + an [apo BCAA dehydrogenase E2 protein] N6-lipoyl-L-lysine ⇌ [lipoamide acyltransferase] N6-S-[2-methylbutanoyl]dihydrolipoyl-L-lysine + CO(2)  (intracellular)

232. MNXR63796_i, EC 2.3.1.41
   H(+) + a dodecanoyl-[acp] + malonyl-CoA ⇌ CoA + CO(2) + a 3-oxo-myristoyl-[acp]  (intracellular)
   Genes: MetaCyc_GH78_2082_MONOMER

233. MNXR23878_i, EC 1.1.1.100
   H(+) + NADPH + a 3-oxo-myristoyl-[acp] ⇌ NADP(+) + an (3R)-3-hydroxymyristoyl-[acp]  (intracellular)
   Genes: MetaCyc_GH78_1218_MONOMER or MetaCyc_GH78_1833_MONOMER

234. MNXR23879_i, EC 4.2.1.59
   H2O + a trans tetradec-2-enoyl-[acp] ⇌ an (3R)-3-hydroxymyristoyl-[acp]  (intracellular)

235. MNXR64058_i, EC 1.1.1.100
   H(+) + a cis,cis-delta5,17-3-oxo-C36:2-[acp] + NADPH ⇌ a cis,cis-delta5,17-3-hydroxyC36:2[acp] + NADP(+)  (intracellular)
   Genes: MetaCyc_GH78_1218_MONOMER or MetaCyc_GH78_1833_MONOMER

236. MNXR64025_i, EC 1.1.1.100
   H(+) + a cis,cis-delta17,35-3-oxo-C54:2-[acp] + NADPH ⇌ a cis,cis-delta17,35-3-hydroxyC54:2-[acp] + NADP(+)  (intracellular)
   Genes: MetaCyc_GH78_1218_MONOMER or MetaCyc_GH78_1833_MONOMER

237. MNXR64037_i, EC 1.1.1.100
   H(+) + a cis,cis-delta9,21-3-oxo-C40:2-[acp] + NADPH ⇌ a cis,cis-delta9,21-3-hydroxyC40:2-[acp] + NADP(+)  (intracellular)
   Genes: MetaCyc_GH78_1218_MONOMER or MetaCyc_GH78_1833_MONOMER

238. MNXR23868_i, EC 1.1.1.100
   H(+) + NADPH + a 3-oxo-octanoyl-[acp] ⇌ a (R)-3-hydroxyoctanoyl-[acp] + NADP(+)  (intracellular)
   Genes: MetaCyc_GH78_1218_MONOMER or MetaCyc_GH78_1833_MONOMER

239. MNXR20007_i, EC 4.2.1.59
   H2O + a trans oct-2-enoyl-[acp] ⇌ a (R)-3-hydroxyoctanoyl-[acp]  (intracellular)

240. MNXR62701_i
   H(+) + NADPH + selenodiglutathione(2-) ⇌ H(+) + NADP(+) + glutathione + glutathioselenol(1-)  (intracellular)

241. MNXR62703_i
   H(+) + NADPH + glutathioselenol(1-) ⇌ NADP(+) + glutathione + hydrogen selenide  (intracellular)

242. MNXR62674_i, EC 1.8.4.9
   3 H(+) + selenous acid + AMP + glutathione disulfide(2-) ⇌ 2 H(+) + adenosine 5'-phosphoselenate + 2 glutathione  (intracellular)

243. MNXR23659_i, EC 2.3.2.2
   hypoglycin A + glutathione ⇌ hypoglycin B + L-cysteinylglycine  (intracellular)
   Genes: MetaCyc_GH78_3796_MONOMER

244. MNXR24790_i
   elemental sulfur + glutathione ⇌ S-sulfanylglutathionate(1-)  (intracellular)

245. MNXR23095_i
   glutathione + intracellular S0 ⇌ S-sulfanylglutathionate(1-)  (intracellular)

246. MNXR37333_i
   2 H(+) + 2 S-sulfanylglutathionate(1-) ⇌ bisorganyltrisulfane + hydrogen sulfide  (intracellular)

247. MNXR36701_i, EC 1.13.11.55
   4 H2O + 4 elemental sulfur + dioxygen ⇌ 4 H(+) + 2 HSO(3)(-) + 2 hydrogen sulfide  (intracellular)
   Genes: MetaCyc_GH78_407_MONOMER

248. MNXR37777_i
   4 H2O + 5 elemental sulfur + dioxygen ⇌ 3 H(+) + trioxidosulfanidosulfate(1-) + HSO(3)(-) + 2 hydrogen sulfide  (intracellular)
   Genes: MetaCyc_GH78_407_MONOMER

249. MNXR37787_i
   H(+) + poly(sulfide) macromolecule ⇌ elemental sulfur + hydrogen sulfide  (intracellular)

250. MNXR63944_i, EC 2.8.1.-
   H(+) + thioredoxin disulfide + HSO(3)(-) + hydrogen sulfide ⇌ thioredoxin + trioxidosulfanidosulfate(1-)  (intracellular)
   Genes: MetaCyc_GH78_1606_MONOMER

251. MNXR63596_i, EC 1.8.4.11
   thioredoxin + a protein-L-methionine-(S)-S-oxide ⇌ thioredoxin disulfide + H2O + L-methionine zwitterion  (intracellular)
   Genes: MetaCyc_GH78_619_MONOMER

252. MNXR61474_i, EC 1.8.4.12
   thioredoxin + a protein-L-methionine-(R)-S-oxide ⇌ thioredoxin disulfide + H2O + L-methionine zwitterion  (intracellular)
   Genes: MetaCyc_GH78_619_MONOMER or MetaCyc_GH78_2902_MONOMER

253. L-methionine:thioredoxin-disulfide S-oxidoreductase [L-methionine (R)-S-oxide-forming] (MNXR3501_i), EC 1.8.4.14
   thioredoxin + L-methionine (R)-S-oxide zwitterion ⇌ thioredoxin disulfide + H2O + L-methionine zwitterion  (intracellular)
   Genes: MetaCyc_GH78_2902_MONOMER

254. MNXR63990_i, EC 2.8.1.8
   2 5'-deoxyadenosine + 2 L-methionine zwitterion + a [lipoyl-carrier protein] N6-lipoyl-L-lysine ⇌ 2 S-adenosyl-L-methionine + a [lipoyl-carrier protein] N6-octanoyl-L-lysine + 2 hydrogen sulfide  (intracellular)
   Genes: MetaCyc_GH78_3790_MONOMER

255. MNXR63877_i
   ATP + octanoate + lipoylprotein ⇌ diphosphate(3-) + AMP + a [lipoyl-carrier protein] N6-octanoyl-L-lysine  (intracellular)

256. MNXR63989_i, EC 2.3.1.181
   an octanoyl-[acp] + lipoylprotein ⇌ a [lipoyl-carrier protein] N6-octanoyl-L-lysine + holo-[acyl-carrier protein]  (intracellular)
   Genes: MetaCyc_GH78_3789_MONOMER

257. MNXR64034_i, EC 2.3.1.41
   a cis-delta11-C30:1-[acp] + a malonyl-[acp] ⇌ a cis-delta13-3-oxo-C32:1-[acp] + CO(2) + holo-[acyl-carrier protein]  (intracellular)

258. MNXR64039_i, EC 1.1.1.100
   H(+) + a cis-delta13-3-oxo-C32:1-[acp] + NADPH ⇌ a cis-delta13-3-hydroxyC32:1-[acp] + NADP(+)  (intracellular)
   Genes: MetaCyc_GH78_1218_MONOMER or MetaCyc_GH78_1833_MONOMER

259. MNXR64011_i, EC 1.1.1.100
   H(+) + a cis,cis-delta13,31-3-oxo-C50:2-[acp] + NADPH ⇌ a cis,cis-delta13,31-3-hydroxy C50:2-[acp] + NADP(+)  (intracellular)
   Genes: MetaCyc_GH78_1218_MONOMER or MetaCyc_GH78_1833_MONOMER

260. MNXR24130_i, EC 1.1.1.100
   H(+) + a 3-oxo-cis-Δ5-dodecenoyl-[acp] + NADPH ⇌ a 3R-hydroxy cis Δ5-dodecenoyl-[acp] + NADP(+)  (intracellular)
   Genes: MetaCyc_GH78_1218_MONOMER or MetaCyc_GH78_1833_MONOMER

261. MNXR24131_i, EC 4.2.1.59
   a trans-Δ3-cis-Δ5-dodecenoyl-[acp] + H2O ⇌ a 3R-hydroxy cis Δ5-dodecenoyl-[acp]  (intracellular)

262. MNXR64052_i, EC 1.1.1.100
   H(+) + a cis-delta7-3-oxo-C26:1-[acp] + NADPH ⇌ a cis-delta7-3-hydroxyC26:1-[acp] + NADP(+)  (intracellular)
   Genes: MetaCyc_GH78_1218_MONOMER or MetaCyc_GH78_1833_MONOMER

263. MNXR64073_i, EC 1.1.1.100
   H(+) + a cis,cis-delta9,27-3-oxo-C46:2-[acp] + NADPH ⇌ a cis,cis-delta9,27-3-hydroxyC46:2-[acp] + NADP(+)  (intracellular)
   Genes: MetaCyc_GH78_1218_MONOMER or MetaCyc_GH78_1833_MONOMER

264. MNXR64065_i, EC 1.1.1.100
   H(+) + a cis,cis-delta15,27-3-oxo-C46:2-[acp] + NADPH ⇌ a cis,cis-delta15,27-3-hydroxyC46:2-[acp] + NADP(+)  (intracellular)
   Genes: MetaCyc_GH78_1218_MONOMER or MetaCyc_GH78_1833_MONOMER

265. MNXR64059_i, EC 1.1.1.100
   H(+) + a cis,cis-delta19,37-3-oxo-C56:2-[acp] + NADPH ⇌ a cis,cis-delta19,37-3-hydroxy-C56:2-[acp] + NADP(+)  (intracellular)
   Genes: MetaCyc_GH78_1218_MONOMER or MetaCyc_GH78_1833_MONOMER

266. MNXR5632_i, EC 1.1.1.-, 1.1.1.42
   H(+) + oxalatosuccinate(3-) + NADPH ⇌ D-threo-isocitrate(3-) + NADP(+)  (intracellular)
   Genes: MetaCyc_GH78_3591_MONOMER

267. MNXR5767_i, EC 1.1.1.-, 1.1.1.41
   H(+) + NADH(2-) + oxalatosuccinate(3-) ⇌ D-threo-isocitrate(3-) + NAD(+)  (intracellular)
   Genes: MetaCyc_GH78_3591_MONOMER

268. MNXR444_i, EC 4.2.1.3
   H2O + cis-aconitate(3-) ⇌ D-threo-isocitrate(3-)  (intracellular)
   Genes: MetaCyc_GH78_1798_MONOMER

269. RXN-14047
   citrate ⇌ D-threo-isocitrate(3-)  (intracellular)
   Genes: MetaCyc_GH78_1798_MONOMER

270. MNXR61473_i, EC 1.8.1.4
   H(+) + NADH(2-) + a [lipoyl-carrier protein] N6-lipoyl-L-lysine ⇌ a [lipoyl-carrier protein] N6-dihydrolipoyl-L-lysine + NAD(+)  (intracellular)
   Genes: MetaCyc_GH78_2614_MONOMER or MetaCyc_GH78_3230_MONOMER or MetaCyc_GH78_3795_MONOMER

271. Dihydrolipoamide:NAD+ oxidoreductase (MNXR55548_i), EC 1.8.1.4
   H(+) + NADH(2-) + lipoamide ⇌ (R)-dihydrolipoamide + NAD(+)  (intracellular)
   Genes: MetaCyc_GH78_2614_MONOMER or MetaCyc_GH78_3230_MONOMER or MetaCyc_GH78_3795_MONOMER

272. MNXR64148_i, EC 1.2.1.-
   H2O + fatty aldehyde + NAD(+) ⇌ 2 H(+) + NADH(2-) + a straight chain 2,3,4-saturated fatty acid  (intracellular)
   Genes: MetaCyc_GH78_398_MONOMER

273. MNXR64149_i, EC 6.2.1.-
   diphosphate(3-) + AMP + a straight chain 2,3,4-saturated fatty acyl CoA ⇌ CoA + ATP + a straight chain 2,3,4-saturated fatty acid  (intracellular)
   Genes: MetaCyc_GH78_2505_MONOMER or MetaCyc_GH78_2965_MONOMER

274. MNXR22349_i
   NADH(2-) + H2O ⇌ (6R)-6beta-hydroxy-1,4,5,6-tetrahydronicotinamide adenine dinucleotide  (intracellular)

275. MNXR22348_i
   NADH(2-) + H2O ⇌ (6S)-6beta-hydroxy-1,4,5,6-tetrahydronicotinamide adenine dinucleotide  (intracellular)

276. MNXR63220_i, EC 1.2.1.3
   H2O + fatty aldehyde + NAD(+) ⇌ H(+) + NADH(2-) + fatty acid anion  (intracellular)
   Genes: MetaCyc_GH78_398_MONOMER

277. Monocarboxylic acid amide amidohydrolase (MNXR35946_i), EC 3.5.1.4
   H2O + monocarboxylic acid amide ⇌ H(+) + NH4(+) + fatty acid anion  (intracellular)
   Genes: MetaCyc_GH78_690_MONOMER or MetaCyc_GH78_1792_MONOMER or MetaCyc_GH78_2005_MONOMER or MetaCyc_GH78_3492_MONOMER

278. aldehyde:NADP+ oxidoreductase (MNXR7114_i), EC 1.2.1.4, 1.2.1.5
   H2O + aldehyde + NADP(+) ⇌ 2 H(+) + NADPH + fatty acid anion  (intracellular)
   Genes: MetaCyc_GH78_1319_MONOMER or MetaCyc_GH78_1857_MONOMER or MetaCyc_GH78_3270_MONOMER

279. MNXR5580_i, EC 4.4.1.1
   NH4(+) + 2-oxobutanoate ⇌ L-homoserine zwitterion  (intracellular)
   Genes: MetaCyc_GH78_396_MONOMER or MetaCyc_GH78_1267_MONOMER

280. RXN-14049
   L-homoserine zwitterion ⇌ H(+) + 2-aminobut-2-enoate: C4H6NO2 + H2O  (intracellular)
   Genes: MetaCyc_GH78_396_MONOMER or MetaCyc_GH78_1267_MONOMER

281. RXN-14048
   L-cystathionine dizwitterion ⇌ H(+) + 2-aminobut-2-enoate: C4H6NO2 + L-cysteine zwitterion  (intracellular)
   Genes: MetaCyc_GH78_396_MONOMER or MetaCyc_GH78_1267_MONOMER

282. MNXR20243_i, EC 2.5.1.-
   O-phosphonato-L-homoserine(2-) + L-cysteine zwitterion ⇌ L-cystathionine dizwitterion + phosphate  (intracellular)
   Genes: MetaCyc_GH78_1268_MONOMER

283. MNXR21031_i
   (5-hydroxyindol-3-yl)acetaldehyde + L-cysteine zwitterion ⇌ 5-hydroxyindole thiazolidine carboxylate + H2O  (intracellular)